KBase model GCF_000058485.1: Lysine biosynthesis
Organism: Frankia alni ACN14a
9 reactions and 7 genes.
The model file names no subsystems; reactions are grouped by the subsystem or pathway that their identifiers have in BiGG, VMH, KEGG or MetaCyc, so a group may be only a fragment of its pathway.

- L-2-Amino-6-oxopimelate → H2O + H+ + tetrahydrodipicolinate in the cytosol. rxn03012 (EC 3.5.99.-), no gene assigned.
- CoA + N-Succinyl-L-2-amino-6-oxopimelate → H2O + Succinyl-CoA + tetrahydrodipicolinate in the cytosol. Succinyl-CoA:2,3,4,5-tetrahydropyridine-2,6-dicarboxylate N-succinyltransferase (EC 2.3.1.117), encoded by FRAAL_RS26705.
- H2O + Acetyl-CoA + 2-Oxoglutarate → CoA + H+ + Homocitrate in the cytosol. acetyl-CoA:2-oxoglutarate C-acetyltransferase (thioester-hydrolysing, carboxymethyl forming) (EC 2.3.3.14, 4.1.3.21), encoded by FRAAL_RS29760.
- H2O + N-Succinyl-L-2,6-diaminopimelate ⇌ Succinate + LL-2,6-Diaminopimelate in the cytosol. N-Succinyl-LL-2,6-diaminoheptanedioate amidohydrolase (EC 3.5.1.18), encoded by FRAAL_RS20340 and FRAAL_RS26700.
- LL-2,6-Diaminopimelate ⇌ meso-2,6-Diaminopimelate in the cytosol. LL-2,6-Diaminoheptanedioate 2-epimerase (EC 5.1.1.7), encoded by FRAAL_RS24850.
- H+ + meso-2,6-Diaminopimelate → CO2 + L-Lysine in the cytosol. meso-2,6-diaminoheptanedioate carboxy-lyase (L-lysine-forming) (EC 4.1.1.20), encoded by FRAAL_RS25920 and FRAAL_RS28015.
- ATP + meso-2,6-Diaminopimelate + UDP-N-acetylmuramoyl-L-alanyl-D-glutamate → ADP + Phosphate + H+ + UDP-N-acetylmuramoyl-L-alanyl-D-gamma-glutamyl-meso-2-6-diaminopimelate in the cytosol. UDP-N-acetylmuramoyl-L-alanyl-D-glutamate:(L)-meso-2,6-diaminoheptanedioate gamma-ligase (ADP-forming) (EC 6.3.2.13), no gene assigned.
- ATP + Ala-Ala + UDP-N-acetylmuramoyl-L-alanyl-D-gamma-glutamyl-meso-2-6-diaminopimelate → ADP + Phosphate + H+ + UDP-N-acetylmuramoyl-L-alanyl-D-glutamyl-6-carboxy-L-lysyl-D-alanyl- D-alanine in the cytosol. UDP-N-acetylmuramoyl-L-alanyl-D-glutamyl-meso-2,6-diaminoheptanedioate:D-alanyl-D-alanine ligase(ADP-forming) (EC 6.3.2.10, 6.3.2.15), no gene assigned.
- NADPH + H+ + Dihydrodipicolinate → NADP + tetrahydrodipicolinate in the cytosol. 2,3,4,5-Tetrahydrodipicolinate:NADP+ oxidoreductase (EC 1.3.1.26), no gene assigned.

Genes: FRAAL_RS24850, FRAAL_RS25920, FRAAL_RS28015, FRAAL_RS26705, FRAAL_RS29760, FRAAL_RS20340, FRAAL_RS26700